AGORA2 Bacteroides vulgatus ERR2230150: Lipopolysaccharide biosynthesis
Organism: Bacteroides vulgatus ERR2230150
30 reactions and 11 genes.

reaction | equation | compartment | EC | gene rule | PMID
3-deoxy-D-manno-octulosonic-acid 8-phosphate synthease, reversible | D-Arabinose 5-phosphate + H2O + Phosphoenolpyruvate <-> 3-Deoxy-D-manno-octulosonate 8-phosphate + phosphate | cytosol | 2.5.1.55 | ERR2230150.contigs.RAST.CDS.815 | -
3-deoxy-manno-octulosonate-8-phosphatase | H2O + 3-Deoxy-D-manno-octulosonate 8-phosphate -> 3-Deoxy-D-manno-2-octulosonate + phosphate | cytosol | 3.1.3.45 | ERR2230150.contigs.RAST.CDS.3530 | -
3-deoxy-manno-octulosonate cytidylyltransferase | CTP + 3-Deoxy-D-manno-2-octulosonate -> CMP-3-deoxy-D-manno-octulosonate + Diphosphate | cytosol | 2.7.7.38 | ERR2230150.contigs.RAST.CDS.4213 or ERR2230150.contigs.RAST.CDS.3884 | -
3-deoxy-D-manno-octulosonic acid transferase | CMP-3-deoxy-D-manno-octulosonate + KDO-lipid IV(A) <-> CMP + H+ + KDO(2)-lipid IV(A) | cytosol | 2.4.99.13 | - | -
Endotoxin Synthesis (lauroyl transferase) | Dodecanoyl-ACP (n-C12:0ACP) + KDO(2)-lipid IV(A) -> acyl carrier protein + KDO(2)-lipid IV(A) with laurate | cytosol | 2.3.1.- | ERR2230150.contigs.RAST.CDS.4348 | -
Endotoxin Synthesis (myristoyl transferase) | KDO(2)-lipid IV(A) with laurate + Myristoyl-ACP (n-C14:0ACP) -> acyl carrier protein + KDO(2)-lipid (A) | cytosol | 2.3.1.- | - | -
heptosyltransferase I (LPS core synthesis) | ADP-L-glycero-D-manno-heptose + KDO(2)-lipid (A) -> ADP + H+ + heptosyl-kdo2-lipidA | cytosol | 2.4.1.- | - | -
heptosyltransferase II (LPS core synthesis) | ADP-L-glycero-D-manno-heptose + heptosyl-kdo2-lipidA -> ADP + H+ + heptosyl-heptosyl-kdo2-lipidA | cytosol | 2.4.1.- | - | -
LPS heptose kinase I (LPS core synthesis) | ATP + heptosyl-heptosyl-kdo2-lipidA -> ADP + H+ + phospho-heptosyl-heptosyl-kdo2-lipidA | cytosol | 2.7.1.166 | - | -
heptosyltransferase III (LPS core synthesis) | ADP-L-glycero-D-manno-heptose + phospho-heptosyl-heptosyl-kdo2-lipidA -> ADP + H+ + heptosyl-phospho-heptosyl-heptosyl-kdo2-lipidA | cytosol | 2.4.1.- | - | -
LPS heptose kinase II (LPS core synthesis) | ATP + heptosyl-phospho-heptosyl-heptosyl-kdo2-lipidA -> ADP + H+ + phospho-heptosyl-phospho-heptosyl-heptosyl-kdo2-lipidA | cytosol | 2.7.1.167 | - | -
3-deoxy-D-manno-octulosonic acid transferase III (LPS core biosynthesis) | CMP-3-deoxy-D-manno-octulosonate + phospho-heptosyl-phospho-heptosyl-heptosyl-kdo2-lipidA -> CMP + H+ + kdo-phospho-heptosyl-phospho-heptosyl-heptosyl-kdo2-lipidA | cytosol | 2.4.99.12 | - | -
rhamnosyltransferase I (LPS core biosynthesis) | dTDP-L-rhamnose + kdo-phospho-heptosyl-phospho-heptosyl-heptosyl-kdo2-lipidA -> dTDP + H+ + inner core oligosaccharide lipid A (E coli) | cytosol | 2.4.1.- | - | -
glucosyltransferase I (LPS core synthesis) | inner core oligosaccharide lipid A (E coli) + UDPglucose -> glucosyl-inner core oligosaccharide lipid A + H+ + UDP | cytosol | 2.4.1.- | - | -
galactosyltransferase I (LPS core synthesis) | glucosyl-inner core oligosaccharide lipid A + UDPglucose -> galactosyl-glucosyl-inner core oligosaccharide lipid A + H+ + UDP | cytosol | 2.4.1.- | - | -
glucosyltransferase II (LPS core synthesis) | galactosyl-glucosyl-inner core oligosaccharide lipid A + UDPglucose -> glucosyl-galactosyl-glucosyl-inner core oligosaccharide lipid A + H+ + UDP | cytosol | 2.4.1.- | - | -
glucosyltransferase III (LPS core synthesis) | glucosyl-galactosyl-glucosyl-inner core oligosaccharide lipid A + UDPglucose -> glucosyl-glucosyl-galactosyl-glucosyl-inner core oligosaccharide lipid A + H+ + UDP | cytosol | 2.4.1.- | - | -
heptosyltransferase IV (LPS core synthesis) | ADP-L-glycero-D-manno-heptose + glucosyl-glucosyl-galactosyl-glucosyl-inner core oligosaccharide lipid A -> ADP + core oligosaccharide lipid A + H+ | cytosol | 2.4.1.56 | - | -
3-deoxy-D-manno-octulosonic acid transferase | CMP-3-deoxy-D-manno-octulosonate + 2,3,23-Tetrakis(beta-hydroxymyristoyl)-D-glucosaminyl-1,6-beta-D-glucosamine 1,4-bisphosphate -> CMP + H+ + KDO-lipid IV(A) | cytosol | 2.4.99.12 | - | -
sedoheptulose 7-phosphate isomerase (reversible) | Sedoheptulose 7-phosphate <-> D-Glycero-D-manno-heptose 7-phosphate | cytosol | 5.3.1.- | - | -
D-glycero-D-manno-heptose 7-phosphate kinase | ATP + D-Glycero-D-manno-heptose 7-phosphate -> ADP + D-Glycero-D-manno-heptose 1,7-bisphosphate + H+ | cytosol | 2.7.1.167, 2.7.7.70 | - | -
D-glycero-D-manno-heptose 1,7-bisphosphate phosphatase | D-Glycero-D-manno-heptose 1,7-bisphosphate + H2O -> D-Glycero-D-manno-heptose 1-phosphate + phosphate | cytosol | 3.1.3.82, 3.1.3.83 | - | -
D-glycero-D-manno-hepose 1-phosphate adenyltransferase | ATP + D-Glycero-D-manno-heptose 1-phosphate + H+ -> ADP-D-glycero-D-manno-heptose + Diphosphate | cytosol | 2.7.1.167, 2.7.7.70 | - | -
ADP-D-glycero-D-manno-heptose epimerase | ADP-D-glycero-D-manno-heptose -> ADP-L-glycero-D-manno-heptose | cytosol | 5.1.3.20 | - | -
dTDP-4-dehydrorhamnose reductase, reversible | dTDP-4-dehydro-6-deoxy-L-mannose(2-) + H+ + NADPH <-> dTDP-L-rhamnose + NADP+ | cytosol | 1.1.1.133 | ERR2230150.contigs.RAST.CDS.3302 or ERR2230150.contigs.RAST.CDS.3604 | -
UDP-3-O-acetylglucosamine deacetylase | H2O + UDP-3-O-(3-hydroxytetradecanoyl)-N-acetylglucosamine -> Acetate + UDP-3-O-(3-hydroxytetradecanoyl)-D-glucosamine | cytosol | 3.5.1.108 | - | -
UDP-3-O-(3-hydroxymyristoyl)glucosamine acyltransferase | (R)-3-Hydroxytetradecanoyl-[acyl-carrier protein] + UDP-3-O-(3-hydroxytetradecanoyl)-D-glucosamine -> acyl carrier protein + H+ + UDP-2,3-bis(3-hydroxytetradecanoyl)glucosamine | cytosol | 2.3.1.191 | ERR2230150.contigs.RAST.CDS.3282 | -
Lipid A disaccaride synthase | 2,3-Bis(3-hydroxytetradecanoyl)-beta-D-glucosaminyl 1-phosphate + UDP-2,3-bis(3-hydroxytetradecanoyl)glucosamine -> H+ + Lipid A Disaccharide + UDP | cytosol | 2.4.1.182 | ERR2230150.contigs.RAST.CDS.2759 | -
Tetraacyldisaccharide 4kinase | ATP + Lipid A Disaccharide -> ADP + H+ + 2,3,23-Tetrakis(beta-hydroxymyristoyl)-D-glucosaminyl-1,6-beta-D-glucosamine 1,4-bisphosphate | cytosol | 2.7.1.130 | ERR2230150.contigs.RAST.CDS.1823 | -
UDP-sugar hydrolase | H2O + UDP-2,3-bis(3-hydroxytetradecanoyl)glucosamine -> 2 H+ + 2,3-Bis(3-hydroxytetradecanoyl)-beta-D-glucosaminyl 1-phosphate + UMP | cytosol | 3.6.1.45 | ERR2230150.contigs.RAST.CDS.1530 | -

Genes: ERR2230150.contigs.RAST.CDS.4348, ERR2230150.contigs.RAST.CDS.4213, ERR2230150.contigs.RAST.CDS.3884, ERR2230150.contigs.RAST.CDS.3530, ERR2230150.contigs.RAST.CDS.815, ERR2230150.contigs.RAST.CDS.2759, ERR2230150.contigs.RAST.CDS.3302, ERR2230150.contigs.RAST.CDS.3604, ERR2230150.contigs.RAST.CDS.1823, ERR2230150.contigs.RAST.CDS.3282, ERR2230150.contigs.RAST.CDS.1530